One subsystem of Path2Models BMID000000141092, a genome-scale metabolic model of Escherichia coli (strain UTI89 / UPEC): 15 reactions and 32 genes.
The model assigns no subsystems; reactions are grouped by the KEGG pathway of their KEGG reaction, so a group may be only a fragment of its pathway. Arrows are two-way because the pipeline did not curate directions.

1. L-ribulose-5-phosphate 4-epimerase, EC 5.1.3.4
   D-xylulose 5-phosphate(2-) <=> L-ribulose 5-phosphate(2-)  (intracellular)
   Genes: UTI89_C0066 or UTI89_C4127 or UTI89_C4798 or MetaCyc_GHPQ_65_MONOMER or MetaCyc_GHPQ_4089_MONOMER or MetaCyc_GHPQ_4751_MONOMER

2. L-ribulose-5-phosphate 3-epimerase, EC 5.-.-.-, 5.1.3.1, 5.1.3.22
   L-xylulose 5-phosphate(2-) <=> L-ribulose 5-phosphate(2-)  (intracellular)
   Genes: UTI89_C4126 or UTI89_C4797 or MetaCyc_GHPQ_4088_MONOMER or MetaCyc_GHPQ_4750_MONOMER

3. 3-Dehydro-L-gulonate:NADP+ 2-oxidoreductase, EC 1.1.1.130
   H(+) + NADPH + 2,3-diketogulonate <=> NADP(+) + 3-dehydro-L-gulonate  (intracellular)
   Genes: UTI89_C4117 or MetaCyc_GHPQ_4079_MONOMER

4. ATP:3-dehydro-L-gulonate 6-phosphotransferase, EC 2.7.1.53
   H(+) + 3-dehydro-L-gulonate 6-phosphate + ADP <=> ATP + 3-dehydro-L-gulonate  (intracellular)
   Genes: UTI89_C4124

5. 3-Dehydro-L-gulonate:NAD+ 2-oxidoreductase, EC 1.1.1.130
   H(+) + NADH(2-) + 2,3-diketogulonate <=> 3-dehydro-L-gulonate + NAD(+)  (intracellular)
   Genes: UTI89_C4117

6. UDP-glucose:NAD+ 6-oxidoreductase, EC 1.1.1.22
   H2O + UDP-D-glucose(2-) + 2 NAD(+) <=> 3 H(+) + 2 NADH(2-) + UDP-alpha-D-glucuronate(3-)  (intracellular)
   Genes: UTI89_C2301 or MetaCyc_GHPQ_2283_MONOMER

7. R07671, EC 2.7.1.69
   ascorbate + Protein N(pi)-phospho-L-histidine <=> Protein histidine + L-ascorbate-6-phosphate  (intracellular)
   Genes: UTI89_C0142 or UTI89_C4793 or UTI89_C4794 or UTI89_C4795

8. R07677, EC 3.1.1.-
   H2O + L-ascorbate-6-phosphate <=> H(+) + 3-dehydro-L-gulonate 6-phosphate  (intracellular)
   Genes: UTI89_C4792 or MetaCyc_GHPQ_4745_MONOMER

9. 3-dehydro-L-gulonate-6-phosphate carboxy-lyase, EC 4.1.1.85
   H(+) + 3-dehydro-L-gulonate 6-phosphate <=> L-xylulose 5-phosphate(2-) + CO(2)  (intracellular)
   Genes: UTI89_C4125 or UTI89_C4796 or MetaCyc_GHPQ_4087_MONOMER or MetaCyc_GHPQ_4749_MONOMER

10. R03277, EC 4.1.2.20
   pyruvate + 2-hydroxy-3-oxopropanoate <=> 2-dehydro-3-deoxy-D-glucarate(2-)  (intracellular)
   Genes: UTI89_C3557

11. D-glucarate hydro-lyase, EC 4.2.1.40
   H2O + 2-dehydro-3-deoxy-D-glucarate(2-) <=> D-glucarate  (intracellular)
   Genes: UTI89_C3157

12. D-Glucarate hydro-lyase, EC 4.2.1.40
   H2O + 5-dehydro-4-deoxy-D-glucarate(2-) <=> D-glucarate  (intracellular)
   Genes: UTI89_C3157 or MetaCyc_GHPQ_3133_MONOMER or MetaCyc_GHPQ_3134_MONOMER

13. 5-Dehydro-4-deoxy-D-glucarate tartronate-semialdehyde-lyase, EC 4.1.2.20
   pyruvate + 2-hydroxy-3-oxopropanoate <=> 5-dehydro-4-deoxy-D-glucarate(2-)  (intracellular)
   Genes: UTI89_C3557 or MetaCyc_GHPQ_3532_MONOMER

14. galactarate hydro-lyase (5-dehydro-4-deoxy-D-glucarate-forming), EC 4.2.1.42
   H2O + 5-dehydro-4-deoxy-D-glucarate(2-) <=> D-galactarate  (intracellular)
   Genes: UTI89_C3559 or MetaCyc_GHPQ_3534_MONOMER

15. R07674, EC 3.1.3.-
   H2O + L-galactose 1-phosphate(2-) <=> L-galactopyranose + phosphate  (intracellular)

Subsystem: Ascorbate and aldarate metabolism